De Novo Triacylglycerol Biosynthesis TG(20:0/a-21:0/i-19:0) (SMP0109340, PW110383)

Organism: Bos taurus
Category: Metabolic
Propagated by homology from PW034938

Description
A triglyceride (TG, triacylglycerol, TAG, or triacylglyceride) is an ester derived from glycerol and three fatty acids. Triglycerides are the main constituents of body fat in humans and other animals, as well as vegetable fat. They are also present in the blood to enable the bidirectional transference of adipose fat and blood glucose from the liver, and are a major component of human skin oils (Wikipedia). De novo biosynthesis of triglycerides is also known as the phosphatidic acid pathway, and it is mainly associated with the liver and adipose tissue. All membrane-localized enzymes are coloured dark green in the image. First, dihydroxyacetone phosphate (or glycerone phosphate) from glycolysis is used by the cytosolic enzyme glycerol-3-phosphate dehydrogenase [NAD(+)] to synthesize sn-glycerol 3-phosphate. Second, the mitochondrial outer membrane enzyme glycerol-3-phosphate acyltransferase esterifies an acyl-group to the sn-1 position of sn-glycerol 3-phosphate to form 1-acyl-sn-glycerol 3-phosphate (lysophosphatidic acid or LPA). The next three steps are localized to the endoplasmic reticulum membrane. The enzyme 1-acyl-sn-glycerol-3-phosphate acyltransferase converts LPA into phosphatidic acid (1,2-diacyl-sn-glycerol 3-phosphate) by esterifying an acyl-group to the sn-2 position of the glycerol backbone. Next, magnesium-dependent phosphatidate phosphatase catalyzes the conversion of phosphatidic acid into diacylglycerol. Last, the enzyme diacylglycerol O-acyltransferase synthesizes triacylglycerol from diacylglycerol and a fatty acyl-CoA.

Proteins
Glycerol-3-phosphate dehydrogenase [NAD(+)], cytoplasmic (GPD1, Q5EA88); Dihydroxyacetone phosphate acyltransferase (GNPAT, A4IF87); Lipin 1 (LPIN1, E1BPE8); Diacylglycerol O-acyltransferase 1 (DGAT1, Q8MK44); 1-acyl-sn-glycerol-3-phosphate acyltransferase alpha (AGPAT1, Q95JH2)

Metabolites
Anteisoheneicosanoyl-CoA; Coenzyme A; DG(20:0/a-21:0/0:0); Dihydroxyacetone phosphate; Eicosanoyl-CoA; Glycerol 3-phosphate; Hydrogen Ion; Isononadecanoyl-CoA; LPA(20:0/0:0); NAD; NADH; PA(20:0/a-21:0); Phosphate; TG(20:0/a-21:0/i-19:0); Water

Reactions and transport
1. NADH + Dihydroxyacetone phosphate + Hydrogen Ion => NAD + Glycerol 3-phosphate; catalyst: Glycerol-3-phosphate dehydrogenase [NAD(+)], cytoplasmic (GPD1)
2. Eicosanoyl-CoA + Glycerol 3-phosphate => Coenzyme A + LPA(20:0/0:0); catalyst: Dihydroxyacetone phosphate acyltransferase (GNPAT)
3. Transport: LPA(20:0/0:0) [Mitochondrial Outer Membrane] => LPA(20:0/0:0) [Endoplasmic Reticulum Membrane]
4. LPA(20:0/0:0) + Anteisoheneicosanoyl-CoA => Coenzyme A + PA(20:0/a-21:0); catalyst: 1-acyl-sn-glycerol-3-phosphate acyltransferase alpha (AGPAT1)
5. Water + PA(20:0/a-21:0) => DG(20:0/a-21:0/0:0) + Phosphate; catalyst: Lipin 1 (LPIN1)
6. Isononadecanoyl-CoA + DG(20:0/a-21:0/0:0) => TG(20:0/a-21:0/i-19:0) + Coenzyme A; catalyst: Diacylglycerol O-acyltransferase 1 (DGAT1)

Linked pathways
Glycolysis via Dihydroxyacetone phosphate

References
PMID 8944226